AGORA2 Staphylococcus aureus M1223: Pyrimidine synthesis
Organism: Staphylococcus aureus M1223
23 reactions and 14 genes.

1. Carbamoyl-Phosphate Synthase (Glutamine-Hydrolysing), EC 6.3.5.5
   2 ATP + L-glutamine + H2O + Bicarbonate → 2 ADP + Carbamoyl phosphate + L-glutamate + 2 H+ + phosphate  (cytosol)
   Genes: 1169268.3.1737_4.peg or 1169268.3.1738_1.peg

2. aspartate carbamoyltransferase, EC 2.1.3.2
   L-aspartate + Carbamoyl phosphate → N-Carbamoyl-L-aspartate + H+ + phosphate  (cytosol)
   Genes: 1169268.3.1735_5.peg

3. Dihydroorotase, EC 3.5.2.3
   (S)-dihydroorotate + H2O ⇌ N-Carbamoyl-L-aspartate + H+  (cytosol)
   Genes: 1169268.3.1736_6.peg

4. CTP Synthase (Glutamine), EC 6.3.4.2
   ATP + L-glutamine + H2O + UTP → ADP + CTP + L-glutamate + 2 H+ + phosphate  (cytosol)
   Genes: 1169268.3.2737_19.peg

5. dihydoorotic acid dehydrogenase (quinone8), EC 1.3.5.2
   (S)-dihydroorotate + Ubiquinone-8 → Orotate + Ubiquinol-8  (cytosol)
   Genes: 1169268.3.424_7.peg

6. Orotidine-5-phosphate pyrophosphate phosphoribosyltransferase, EC 2.4.2.10
   Orotate + 5-Phospho-alpha-D-ribose 1-diphosphate → Orotidine 5-phosphate + Diphosphate  (cytosol)
   Genes: 1169268.3.1740_13.peg

7. Orotidine-5-Phosphate Decarboxylase, EC 4.1.1.23
   H+ + Orotidine 5-phosphate → CO2 + UMP  (cytosol)
   Genes: 1169268.3.1739_14.peg

8. dihydroorotic acid (menaquinone-8), EC 1.3.5.2
   (S)-dihydroorotate + Menaquinone 8 → Menaquinol 8 + Orotate  (cytosol)
   Genes: 1169268.3.424_7.peg

9. Uridine Kinase (ATP:Uridine), EC 2.7.1.213, 2.7.1.48
   ATP + Uridine → ADP + H+ + UMP  (cytosol)
   Genes: WWA_RS15225

10. cytidine kinase (dCTP:Cytidine), EC 2.7.1.48
   Cytidine + dCTP → CMP + dCDP + H+  (cytosol)
   Genes: WWA_RS15225

11. cytidine kinase (dUTP:Cytidine), EC 2.7.1.48
   Cytidine + dUTP → CMP + dUDP + H+  (cytosol)
   Genes: WWA_RS15225

12. cytidine kinase (dATP:Cytidine), EC 2.7.1.48
   Cytidine + dATP → CMP + dADP + H+  (cytosol)
   Genes: WWA_RS15225

13. cytidine kinase (dGTP:Cytidine), EC 2.7.1.48
   Cytidine + dGTP → CMP + dGDP + H+  (cytosol)
   Genes: WWA_RS15225

14. cytidine kinase (dTTP:Cytidine), EC 2.7.1.48
   Cytidine + dTTP → CMP + dTDP + H+  (cytosol)
   Genes: WWA_RS15225

15. uridine kinase (GTP:Uridine), EC 2.7.1.48
   GTP + Uridine → GDP + H+ + UMP  (cytosol)
   Genes: WWA_RS15225

16. uridine kinase (ITP:Uridine), EC 2.7.1.48
   ITP(3-) + Uridine → H+ + IDP(3-) + UMP  (cytosol)
   Genes: WWA_RS15225

17. uridine kinase (UTP:Uridine), EC 2.7.1.48
   Uridine + UTP → H+ + UDP + UMP  (cytosol)
   Genes: WWA_RS15225

18. uridine kinase (dCTP:Uridine), EC 2.7.1.48
   dCTP + Uridine → dCDP + H+ + UMP  (cytosol)
   Genes: WWA_RS15225

19. uridine kinase (dUTP:Uridine), EC 2.7.1.48
   dUTP + Uridine → dUDP + H+ + UMP  (cytosol)
   Genes: WWA_RS15225

20. uridine kinase (dATP:Uridine), EC 2.7.1.48
   dATP + Uridine → dADP + H+ + UMP  (cytosol)
   Genes: WWA_RS15225

21. uridine kinase (dGTP:Uridine), EC 2.7.1.48
   dGTP + Uridine → dGDP + H+ + UMP  (cytosol)
   Genes: WWA_RS15225

22. uridine kinase (dTTP:Uridine), EC 2.7.1.48
   dTTP + Uridine → dTDP + H+ + UMP  (cytosol)
   Genes: WWA_RS15225

23. yUMP synthetase, EC 4.2.1.70
   alpha-D-Ribose 5-phosphate + uracil ⇌ H2O + Pseudouridine 5-phosphate  (cytosol)
   Genes: (WWA_RS13160 and WWA_RS04505) or (unknown gene and WWA_RS15880 and unknown gene and WWA_RS14665 and unknown gene and WWA_RS12785)